Carotenoid biosynthesis in Microcystis aeruginosa PCC 9717
Subsystem of Microcystis_aeruginosa_PCC_9717_net_KBase_model (jackmeersman/ComputationalBiologyResearch), a genome-scale metabolic model of Microcystis aeruginosa PCC 9717. It holds 10 reactions and 3 genes.
The model file names no subsystems; reactions are grouped by the subsystem or pathway that their identifiers have in BiGG, VMH, KEGG or MetaCyc, so a group may be only a fragment of its pathway.

1. carotenoid beta end group lyase decyclizing, EC 5.5.1.-, 5.5.1.19
   Neurosporene ⇌ beta-Zeacarotene  (cytosol_0)
   Genes: kb|g.24957.CDS.775

2. carotenoid beta end group lyase decyclizing, EC 5.5.1.19
   beta-Zeacarotene ⇌ 7,8-Dihydro-beta-carotene  (cytosol_0)
   Genes: kb|g.24957.CDS.775

3. Geranylgeranyl diphosphate geranylgeranyl diphosphate geranylgeranyltransferase, EC 2.5.1.32, 2.5.1.99
   2 Geranylgeranyl diphosphate → PPi + H+ + Prephytoene diphosphate  (cytosol_0)
   Genes: kb|g.24957.CDS.4243

4. prephytoene diphosphate geranylgeranyl diphosphate geranylgeranyltransferase, EC 2.5.1.32
   Prephytoene diphosphate → PPi + H+ + 15-cis-Phytoene  (cytosol_0)
   Genes: kb|g.24957.CDS.4243

5. prephytoene diphosphate geranylgeranyl diphosphate geranylgeranyltransferase, EC 2.5.1.32
   Prephytoene diphosphate → PPi + H+ + Phytoene  (cytosol_0)
   Genes: kb|g.24957.CDS.4243

6. carotenoid beta end group lyase decyclizing, EC 5.5.1.19
   Lycopene ⇌ gamma-Carotene  (cytosol_0)
   Genes: kb|g.24957.CDS.775

7. carotenoid beta end group lyase decyclizing, EC 5.5.1.19
   gamma-Carotene ⇌ beta-Carotene  (cytosol_0)
   Genes: kb|g.24957.CDS.775

8. carotenoid beta end group lyase decyclizing, EC 5.5.1.-, 5.5.1.19
   delta-Carotene ⇌ alpha-Carotene  (cytosol_0)
   Genes: kb|g.24957.CDS.775

9. violaxanthin-neoxanthin isomerase (epoxide-opening), EC 5.3.99.9
   Violaxanthin ⇌ Neoxanthin  (cytosol_0)
   Genes: kb|g.24957.CDS.1342

10. violaxanthin neoxanthin isomerase epoxide opening, EC 5.3.99.9
   9'-cis-Neoxanthin ⇌ 9-cis-Violaxanthin  (cytosol_0)
   Genes: kb|g.24957.CDS.1342

Genes: kb|g.24957.CDS.775, kb|g.24957.CDS.4243, kb|g.24957.CDS.1342